AGORA2 Escherichia coli E1167: Galactose metabolism
Organism: Escherichia coli E1167
17 reactions and 22 genes.

1. galactose-6-phosphate isomerase, EC 5.3.1.26
   6-Phospho-D-galactose ⇌ D-Tagatose 6-phosphate  (cytosol)
   Genes: WP_000151734.1 or ERBG_RS14560

2. Galactitol-1-phosphate dehydrogenase, EC 1.1.1.251
   Galactitol 1-phosphate + NAD+ ⇌ H+ + NADH + D-Tagatose 6-phosphate  (cytosol)
   Genes: (ERBG_RS11090 or WP_000844220.1) or (ERBG_RS11090 or WP_000844220.1)

3. galactonate dehydratase, EC 4.2.1.6
   D-Galactonate → 2-Dehydro-3-deoxy-D-galactonate + H2O  (cytosol)
   Genes: ERBG_RS02920 or ERBG_RS02920

4. 2-dehydro-3-deoxygalactonokinase, EC 2.7.1.58
   2-Dehydro-3-deoxy-D-galactonate + ATP → 2-Dehydro-3-deoxy-D-galactonate 6-phosphate + ADP + H+  (cytosol)
   Genes: ERBG_RS02930

5. 2-dehydro-3-deoxy-6-phosphogalactonate aldolase, EC 4.1.2.21
   2-Dehydro-3-deoxy-D-galactonate 6-phosphate ⇌ Glyceraldehyde 3-phosphate + Pyruvate  (cytosol)
   Genes: ERBG_RS02925 or (WP_071978034.1 or ERBG_RS20540)

6. Tagatose-bisphosphate aldolase, EC 4.1.2.40
   D-Tagatose 1,6-biphosphate ⇌ Dihydroxyacetone phosphate + Glyceraldehyde 3-phosphate  (cytosol)
   Genes: ERBG_RS20140

7. galactitol-1-phosphate:NAD+ oxidoreductase
   Galactitol 1-phosphate + NAD+ ⇌ L-Tagatose 6-phosphate + NADH  (cytosol)
   Genes: WP_000844220.1 or ERBG_RS11090

8. 3-Ketolactose galactohydrolase
   3-Ketolactose + H2O ⇌ 3-Keto-beta-D-galactose + beta D-glucose  (cytosol)
   Genes: ERBG_RS07750

9. b-galactosidase, EC 3.2.1.23
   H2O + Lactose → D-Galactose + D-glucose  (cytosol)
   Genes: ERBG_RS07750 or ERBG_RS07750

10. D-Galactose:NAD+ 1-oxidoreductase
   D-Galactose + H+ + NADH ⇌ galactitol + NAD+  (cytosol)
   Genes: WP_001058807.1

11. D-Galactose:NADP+ 1-Oxidoreductase, EC 1.1.1.21
   D-Galactose + H+ + NADPH ⇌ galactitol + NADP+  (cytosol)
   Genes: WP_001058807.1

12. Galactokinase, EC 2.7.1.6
   ATP + D-Galactose → ADP + D-galactopyranose 1-phosphate + H+  (cytosol)
   Genes: ERBG_RS04065 or WP_000053415.1

13. Galactose-1-Phosphate Uridylyltransferase, EC 2.7.7.10, 2.7.7.64
   D-galactopyranose 1-phosphate + H+ + UTP ⇌ Diphosphate + UDP-D-galactose(2-)  (cytosol)
   Genes: WP_000191531.1 or ERBG_RS04060

14. UDPglucose 4-Epimerase, EC 5.1.3.2
   UDPglucose ⇌ UDP-D-galactose(2-)  (cytosol)
   Genes: WP_001265438.1 or ERBG_RS04055

15. UDPglucose-Hexose-1-Phosphate Uridylyltransferase, EC 2.7.7.12
   D-galactopyranose 1-phosphate + UDPglucose ⇌ D-Glucose 1-phosphate + UDP-D-galactose(2-)  (cytosol)

16. UTP-Glucose-1-Phosphate Uridylyltransferase, EC 2.7.7.9
   D-Glucose 1-phosphate + H+ + UTP ⇌ Diphosphate + UDPglucose  (cytosol)
   Genes: WP_000718995.1 or ERBG_RS16905 or ERBG_RS09795

17. 1,4-Lactone hydroxyacylhydrolase
   1,4-Lactone + H2O ⇌ 4-Hydroxyacid + H+  (cytosol)
   Genes: WP_000635545.1